Arginine and proline metabolism in Escherichia coli KTE23
Subsystem of AGORA2 Escherichia coli KTE23, a genome-scale metabolic model of Escherichia coli KTE23, version 2.01. It holds 45 reactions and 73 genes.

- 1-Pyrroline-4-hydroxy-2-carboxylate + H2O + H+ <-> 2,5-Dioxopentanoate + Ammonium in the cytosol. 1-Pyrroline-4-hydroxy-2-carboxylate aminohydrolase (decyclizing) (EC 3.5.4.22), encoded by WEE_RS18355.
- 5-Deoxyadenosine + H2O -> 5-deoxyribose + Adenine in the cytosol. 5-deoxyadenosine nuclosidase, no gene assigned.
- trans-Aconitate + S-Adenosyl-L-methionine -> E-3-carboxy-2-pentenedioate 6-methyl ester + S-Adenosyl-L-homocysteine in the cytosol. Trans-aconitate methyltransferase (EC 2.1.1.144), encoded by WEE_RS13170 or WP_001524715.1.
- S-Adenosyl-L-methionine + [Myeline basic protein] L-arginine <-> S-Adenosyl-L-homocysteine + H+ + [Myeline basic protein] N(omega)-methyl-L-arginine in the cytosol. S-Adenosyl-L-methionine:[myelin-basic-protein]-arginine N-omega methyltransferase, encoded by WP_001523647.1.
- N(2)-acetyl-L-ornithine + 2-Oxoglutarate <-> 2-acetamido-5-oxopentanoate + L-glutamate in the cytosol. acetylornithine transaminase (EC 2.6.1.11), encoded by 1169342.3.4579_7.peg.
- ATP + L-glutamate -> ADP + L-Glutamate 5-phosphate in the cytosol. glutamate 5-kinase (EC 2.7.2.11), encoded by 1169342.3.726.peg.
- L-Glutamate 5-phosphate + H+ + NADPH <-> L-Glutamate 5-semialdehyde + NADP+ + phosphate in the cytosol. Glutamate-5-semialdehyde dehydrogenase, reversible (EC 1.2.1.41), encoded by 1169342.3.727.peg.
- N(2)-acetyl-L-ornithine + L-glutamate <-> N-acetyl-L-glutamate(2-) + Ornithine in the cytosol. ornithine transacetylase (EC 2.3.1.35), encoded by 1169342.3.4578_17.peg.
- N-acetyl-L-glutamate(2-) + ATP -> N-acetyl-L-gamma-glutamyl phosphate(3-) + ADP in the cytosol. acetylglutamate kinase (EC 2.7.2.8), encoded by (WP_001385602.1 or WEE_RS00735) or (WP_001385602.1 or WEE_RS00735).
- 4-Aminobutanoate + L-arginine <-> 4-Guanidinobutanoate + Ornithine in the cytosol. L-Arginine:glycine amidinotransferase, encoded by WEE_RS20505 or WEE_RS08645 or WEE_RS00795 or WEE_RS16580.
- 4-Guanidinobutanoate + H2O <-> 4-Aminobutanoate + Urea in the cytosol. 4-Guanidinobutanoate amidinohydrolase, encoded by WEE_RS18625 or WP_001295811.1.
- S-Adenosyl-L-methionine + H+ -> S-Adenosylmethioninamine + CO2 in the cytosol. Adenosylmethionine Decarboxylase (EC 4.1.1.50), encoded by WEE_RS19925.
- Allophanate + H2O + 3 H+ -> 2 CO2 + 2 Ammonium in the cytosol. allophanate hydrolase (EC 3.5.1.54), encoded by WP_001524302.1 or (WEE_RS17085 and WEE_RS17080).
- 4-Guanidinobutanamide + H2O -> 4-Guanidinobutanoate + Ammonium in the cytosol. amidase (EC 3.5.1.4), encoded by WEE_RS19290.
- H2O + 2-Phenylacetamide -> Ammonium + phenylacetate in the cytosol. amidase (EC 3.5.1.4), encoded by WEE_RS19290.
- Acetamide + H2O -> Acetate + Ammonium in the cytosol. amidase (EC 3.5.1.4), encoded by WEE_RS19290.
- Acrylamide + H2O -> acrylate + Ammonium in the cytosol. amidase (EC 3.5.1.4), encoded by WEE_RS19290.
- L-arginine + H2O -> L-citrulline + Ammonium in the cytosol. Arginine deiminase (EC 3.5.3.6), encoded by (WP_001314369.1 or WEE_RS21250) or (WP_001314369.1 or WEE_RS21250).
- L-arginine + H+ -> agmatinium(2+) + CO2 in the cytosol. arginine decarboxylase (EC 4.1.1.19), encoded by WEE_RS21975 or WEE_RS06175 or (WP_001295380.1 or WP_001523719.1).
- agmatinium(2+) + H2O -> Putrescine + Urea in the cytosol. agmatinase (EC 3.5.3.11), encoded by WEE_RS06185 or WP_000105562.1.
- Putrescine + Spermidine <-> trimethylenediaminium + Homospermidine in the cytosol. Spermidine:putrescine 4-aminobutyltransferase, encoded by WP_000197203.1 or WEE_RS00840.
- 2 Putrescine <-> Homospermidine + Ammonium in the cytosol. Putrescine:putrescine 4-aminobutyltransferase (ammonia-forming), encoded by WEE_RS00840 or WP_000197203.1.
- 2-Oxoglutarate + Putrescine -> 4-Aminobutanal + L-glutamate in the cytosol. Putrescine Transaminase (EC 2.6.1.29), encoded by WP_001297164.1 or WEE_RS05315.
- L-arginine <-> D-arginine in the cytosol. Arginine racemase, encoded by WEE_RS01320 or WEE_RS09160.
- L-arginine + Succinyl-CoA -> CoA + H+ + N2-Succinyl-L-arginine in the cytosol. Arginine succinyltransferase (EC 2.3.1.109), encoded by WEE_RS12265 or WP_001524783.1.
- 2 H2O + 2 H+ + N2-Succinyl-L-arginine -> CO2 + 2 Ammonium + N2-Succinyl-L-ornithine in the cytosol. Succinylarginine dihydrolase (EC 2.6.1.69), encoded by (WEE_RS12275 or WP_001524782.1) or (WP_001314369.1 or WEE_RS21250).
- 2-Oxoglutarate + N2-Succinyl-L-ornithine -> L-glutamate + N2-Succinyl-L-glutamate 5-semialdehyde in the cytosol. Succinylornithine transaminase (EC 2.6.1.81), encoded by WEE_RS12260.
- H2O + NAD+ + N2-Succinyl-L-glutamate 5-semialdehyde -> 2 H+ + NADH + N2-Succinyl-L-glutamate in the cytosol. Succinylglutamic semialdehyde dehydrogenase (EC 1.2.1.71), encoded by WEE_RS12270.
- H2O + N2-Succinyl-L-glutamate -> L-glutamate + Succinate in the cytosol. Succinylglutamate desuccinylase (EC 3.5.1.96), encoded by (WP_001524781.1 or WEE_RS12280) or (WP_001524781.1 or WEE_RS12280).
- ATP + CO2 + Ammonium <-> ADP + Carbamoyl phosphate + 2 H+ in the cytosol. Carbamate kinase (EC 2.7.2.2), encoded by WEE_RS21255 or WP_000855408.1 or WP_000037984.1 or WEE_RS01450 or WP_000428627.1 or WP_000240546.1 or WP_000661637.1 or WEE_RS17830 or WEE_RS18680.
- N(2)-acetyl-L-ornithine + Carbamoyl phosphate -> N-Acetyl-L-citrulline + phosphate in the cytosol. N-acetylornithine carbamoyltransferase (EC 2.1.3.9), encoded by WP_001525964.1 or WP_000098615.1 or WP_000087313.1 or WEE_RS08640 or WEE_RS06195 or WEE_RS01475.
- creatinine + H2O + H+ <-> N-Methylhydantoin + Ammonium in the cytosol. Creatinine iminohydrolase, encoded by WEE_RS14020 or WP_001176294.1.
- 2-Oxoglutarate + erythro-4-hydroxy-L-glutamate(1-) -> 4-hydroxy-2-oxoglutarate(2-) + L-glutamate in the cytosol. L-Erythro-4-Hydroxyglutamate:2-Oxoglutarate Aminotransferase (EC 2.6.1.1), encoded by WEE_RS15865 or WP_000462693.1.
- 4-hydroxy-2-oxoglutarate(2-) <-> glyoxylate + Pyruvate in the cytosol. 2-dehydro-3-deoxy-phosphogluconate aldolase (EC 4.1.2.14), encoded by (WEE_RS11790 and WEE_RS11790) or WEE_RS11790.
- gamma-glutamyl-gamma-butyraldehyde + H2O + NADP+ <-> gamma-glutamyl-gamma aminobutyric acid + 2 H+ + NADPH in the cytosol. gamma-glutamyl-gamma aminobutyric acid dehydrogenase (EC 1.2.1.-), encoded by WEE_RS03630 or WP_001289165.1 or WP_000799949.1.
- gamma-glutamyl-gamma-butyraldehyde + H2O + NAD+ <-> gamma-glutamyl-gamma aminobutyric acid + 2 H+ + NADH in the cytosol. Gamma-glutamyl-gamma aminobutyric acid dehydrogenase, NAD (EC 1.2.1.-), encoded by WEE_RS03630 or WP_000799949.1 or WP_001289165.1.
- 5-Methylthioadenosine + H2O -> 5-Methylthio-D-ribose + Adenine in the cytosol. methylthioadenosine nucleosidase (EC 3.2.2.16), encoded by WEE_RS19705 and WEE_RS19705.
- NADP+ + L-proline <-> 1-Pyrroline-5-carboxylate + 2 H+ + NADPH in the cytosol. L-ProlineNADP+ 5-oxidoreductase (EC 1.5.1.2), encoded by WP_001524147.1 or WEE_RS18485.
- NAD+ + L-proline -> 1-Pyrroline-5-carboxylate + 2 H+ + NADH in the cytosol. L-ProlineNAD+ 5-Oxidoreductase (EC 1.5.1.2, 1.5.99.8), encoded by WP_001524147.1 or WEE_RS18485.
- FAD + L-proline -> 1-Pyrroline-5-carboxylate + FADH2 + H+ in the cytosol. Proline Dehydrogenase (EC 1.5.-.-, 1.5.99.8), encoded by WEE_RS15515.
- trans-4-hydroxy-L-proline + FAD <-> L-1-Pyrroline-3-hydroxy-5-carboxylate + FADH2 + H+ in the cytosol. Proline dehydrogenase (trans-4-Hydroxy-L-proline) (EC 1.5.99.8), encoded by WEE_RS15515.
- Glutathionylspermidine + H2O -> Reduced glutathione + Spermidine in the cytosol. Glutathionylspermidine amidase (EC 3.5.1.78), encoded by WEE_RS05790.
- ATP + Reduced glutathione + Spermidine -> ADP + Glutathionylspermidine + H+ + phosphate in the cytosol. Glutathionylspermidine synthetase (EC 6.3.1.8), encoded by WEE_RS05790.
- Acetyl-CoA + Spermidine -> N(1)-acetylspermidinium(2+) + CoA + H+ in the cytosol. Spermidine acetyltransferase (EC 2.3.1.57), encoded by WP_001138584.1 or WEE_RS13040.
- Acetyl-CoA + Spermidine -> CoA + H+ + N(8)-acetylspermidinium(2+) in the cytosol. Spermidine acetyltransferase (N8) (EC 2.3.1.57, 2.6.1.29), encoded by WP_001138584.1 or WEE_RS13040.

Genes: WEE_RS18355, WEE_RS18625, WP_001295811.1, WP_001385602.1, WEE_RS00735, WP_001525964.1, WP_000098615.1, WP_000087313.1, WEE_RS08640, WEE_RS06195, WEE_RS01475, WEE_RS13170, WP_001524715.1, 1169342.3.4579_7.peg, WEE_RS19925, WEE_RS06185, WP_000105562.1, WP_001524302.1, WEE_RS17085, WEE_RS17080, WEE_RS19290, WEE_RS20505, WEE_RS08645, WEE_RS00795, WEE_RS16580, WP_001314369.1, WEE_RS21250, WEE_RS21975, WEE_RS06175, WP_001295380.1, WP_001523719.1, WEE_RS01320, WEE_RS09160, WEE_RS12265, WP_001524783.1, WEE_RS21255, WP_000855408.1, WP_000037984.1, WEE_RS01450, WP_000428627.1, WP_000240546.1, WP_000661637.1, WEE_RS17830, WEE_RS18680, WEE_RS14020, WP_001176294.1, WEE_RS11790, WEE_RS15865, WP_000462693.1, 1169342.3.727.peg, WEE_RS03630, WP_001289165.1, WP_000799949.1, 1169342.3.726.peg, WEE_RS05790, WP_001523647.1, WEE_RS19705, 1169342.3.4578_17.peg, WP_001524147.1, WEE_RS18485, WEE_RS15515, WP_000197203.1, WEE_RS00840, WP_001297164.1, WEE_RS05315, WEE_RS12275, WP_001524782.1, WP_001524781.1, WEE_RS12280, WEE_RS12270, WEE_RS12260, WP_001138584.1, WEE_RS13040